Exchange/demand reaction in Acinetobacter baumannii AB 2009 04 02 7
Subsystem of AGORA2 Acinetobacter baumannii AB 2009 04 02 7, a genome-scale metabolic model of Acinetobacter baumannii AB 2009 04 02 7, version 2.01. It holds 157 reactions and 107 genes.

reaction | equation | compartment | EC | gene rule | PMID
Demand for ATP, Cytosolic | ATP + H2O => ADP + H+ + phosphate | cytosol | - | - | -
DNA replication | => DNA replication | cytosol | - | B760_RS0113010 and unknown gene and B760_RS0107975 and (B760_RS0103070 or B760_RS0101180) and unknown gene and B760_RS0112890 and B760_RS0117025 and B760_RS0112895 and B760_RS0118630 and B760_RS0105185 and B760_RS0104110 and B760_RS0108485 and B760_RS0115370 and B760_RS0112835 and B760_RS0110370 and unknown gene and (B760_RS0118390 or B760_RS0111180 or B760_RS0111190) and unknown gene and B760_RS0103575 and B760_RS0100815 and B760_RS0107990 and unknown gene and B760_RS0107985 | -
Protein biosynthesis | => Protein biosynthesis | cytosol | - | B760_RS0115100 and B760_RS0102125 and B760_RS0119510 and B760_RS0113135 and B760_RS0102120 and B760_RS0102775 and B760_RS0107040 and B760_RS0102205 and B760_RS0115080 and B760_RS0115040 and B760_RS0111835 and B760_RS0114830 and B760_RS0112710 and B760_RS0102130 and B760_RS0112725 and B760_RS0119505 and B760_RS0102180 and B760_RS0102145 and B760_RS0102165 and B760_RS0102155 and B760_RS0102190 and B760_RS0112640 and B760_RS0108165 and B760_RS0102240 and B760_RS0115360 and B760_RS0112705 and B760_RS0102200 and B760_RS0108440 and B760_RS0119500 and B760_RS0107035 and B760_RS0102230 and B760_RS0107900 and B760_RS0115105 and B760_RS0116205 and unknown gene and B760_RS0103535 and B760_RS0102765 and B760_RS0112915 and B760_RS0112530 and B760_RS0108445 and B760_RS0105430 and B760_RS0102135 and B760_RS0117160 and B760_RS0114845 and B760_RS0107925 and B760_RS0102235 and B760_RS0102245 and B760_RS0110095 and B760_RS0102185 and B760_RS0115850 and B760_RS0110090 and B760_RS0104645 and B760_RS0110640 and (B760_RS0111450 or B760_RS0103675) and B760_RS0102210 and B760_RS0102150 and B760_RS0102255 and B760_RS0104640 and B760_RS0107995 and B760_RS0102170 and B760_RS0113140 and unknown gene and B760_RS0113715 and B760_RS0102160 and B760_RS0115130 and B760_RS0102220 and B760_RS0102175 and B760_RS0107360 and B760_RS0112180 and B760_RS0102195 and B760_RS0101330 and B760_RS0115075 and B760_RS0102215 and B760_RS0113920 and B760_RS0102770 and B760_RS0102140 and B760_RS0107045 | -
RNA transcription | => RNA transcription | cytosol | - | B760_RS0108000 and B760_RS0112775 and B760_RS0114840 and unknown genes and B760_RS0109630 and B760_RS0103420 and B760_RS0107280 and B760_RS0110185 and B760_RS0106200 and unknown gene and B760_RS0102250 and B760_RS0110180 | -
Boundary reactions, cytosol, leaves the system: 4-Hydroxy-benzyl alcohol; 5-deoxyribose; 5-Methylthio-D-ribose; S-Adenosyl-4-methylthio-2-oxobutanoate; Sodium; Biotin; 5-Deoxyadenosine; [ThiS protein].
Boundary reactions, extracellular space, both ways: 2-Hydroxyphenylacetate; 4-Aminobutanoate; 4-hydroxyphenylacetate; 7-Aminoclonazepam; Malonate; L-cysteate(1-); Acetate; Acetoacetate; Acetaldehyde; N-acetyl-D-glucosamine; Adenine; Adenosylcobalamin; 2-Oxoglutarate; D-alanine; L-alanine; L-alanyl-L-aspartate; L-alanyl-L-glutamine; L-alanyl-L-glutamate; L-alanylglycine; L-alanyl-L-histidine; L-alanyl-L-leucine; L-alanyl-L-threonine; Allantoin; 7-Amino Nitrozepam; Arbutin; L-arginine; L-aspartate; (R)-3-hydroxybutyrate; Butyrate; butanesulfonate; calcium(2+); Cob(I)alamin; Cob(II)alamin; Cadmium; L-cysteinylglycine; Chloramphenicol; Choline; Citrate; Chloride; Carbon dioxide; Co2+; cytosine; Cu2+; Cyanate; Clonazepam; ethanesulfonate; Ethanol; Fe2+; Fe3+; Ferrichrome; D-Fructose; Fumarate; D-Galactonate; galactitol; D-Glucosamine; glycolaldehyde; D-glucose; L-glutamate; Glycine; Glycyl-L-asparagine; Glycyl-L-aspartate; glycine betaine; Gly-Cys; Glycyl-L-glutamine; Glycyl-L-glutamate; Glycylleucine; Glycyl-L-methionine; Glycylphenylalanine; Glycylproline; Glycyl-L-tyrosine; proton; Water; Hexadecanoate (n-C16:0); hexanesulfonate; Hg2+; L-histidine; Hypoxanthine; L-isoleucine; Isethionic acid; potassium; D-lactate; L-lactate; L-leucine; L-lysine; L-malate; Maltose; D-Mannose; methanol; D-Methionine; L-methionine; L-methionyl-L-alanine; L-methionine-R-sulfoxide; L-Methionine Sulfoxide; magnesium; Mn2+; D-Mannitol; 3-(n-Morpholino)Propanesulfonic Acid; Menaquinone 8; methanesulfonate; Sodium; Nicotinate; Nitrosochloramphenicol; Ammonium; NMN; Nitrite; Nitrate; Nitrazepam, Benzalin, Neozepam; O2; octadecanoate (n-C18:0); Ornithine; oxalate(2-); phenylacetate; Lead; L-phenylalanine; Protoheme; keto-phenylpyruvate; hydrogenphosphate; Pimelate; (R)-Pantothenate; Diphosphate; L-proline; Riboflavin; Salicin; D-glucitol; D-serine; L-serine; sulfate; Spermidine; Succinate; Sucrose; sulfoacetate; Taurine; Thiamin; Trehalose; L-tryptophan; thiosulfate(2-); tetradecanoate (n-C14:0); L-tyrosine; uracil; L-valine; Xanthine; Zinc.
Boundary reactions, cytosol, both ways: Produced biomass; Sulfur; Thiocarboxy-[ThiS protein].

Genes: B760_RS0113010, B760_RS0107975, B760_RS0103070, B760_RS0101180, B760_RS0112890, B760_RS0117025, B760_RS0112895, B760_RS0118630, B760_RS0105185, B760_RS0104110, B760_RS0108485, B760_RS0115370, B760_RS0112835, B760_RS0110370, B760_RS0118390, B760_RS0111180, B760_RS0111190, B760_RS0103575, B760_RS0100815, B760_RS0107990, B760_RS0107985, B760_RS0115100, B760_RS0102125, B760_RS0119510, B760_RS0113135, B760_RS0102120, B760_RS0102775, B760_RS0107040, B760_RS0102205, B760_RS0115080, B760_RS0115040, B760_RS0111835, B760_RS0114830, B760_RS0112710, B760_RS0102130, B760_RS0112725, B760_RS0119505, B760_RS0102180, B760_RS0102145, B760_RS0102165, B760_RS0102155, B760_RS0102190, B760_RS0112640, B760_RS0108165, B760_RS0102240, B760_RS0115360, B760_RS0112705, B760_RS0102200, B760_RS0108440, B760_RS0119500, B760_RS0107035, B760_RS0102230, B760_RS0107900, B760_RS0115105, B760_RS0116205, B760_RS0103535, B760_RS0102765, B760_RS0112915, B760_RS0112530, B760_RS0108445, B760_RS0105430, B760_RS0102135, B760_RS0117160, B760_RS0114845, B760_RS0107925, B760_RS0102235, B760_RS0102245, B760_RS0110095, B760_RS0102185, B760_RS0115850, B760_RS0110090, B760_RS0104645, B760_RS0110640, B760_RS0111450, B760_RS0103675, B760_RS0102210, B760_RS0102150, B760_RS0102255, B760_RS0104640, B760_RS0107995, B760_RS0102170, B760_RS0113140, B760_RS0113715, B760_RS0102160, B760_RS0115130, B760_RS0102220, B760_RS0102175, B760_RS0107360, B760_RS0112180, B760_RS0102195, B760_RS0101330, B760_RS0115075, B760_RS0102215, B760_RS0113920, B760_RS0102770, B760_RS0102140, B760_RS0107045, B760_RS0108000, B760_RS0112775, B760_RS0114840, B760_RS0109630, B760_RS0103420, B760_RS0107280, B760_RS0110185, B760_RS0106200, B760_RS0102250, B760_RS0110180